Purine metabolism in Salmonella heidelberg (strain SL476)
Subsystem of Path2Models BMID000000141208, a genome-scale metabolic model of Salmonella heidelberg (strain SL476). It holds 103 reactions and 142 genes.
The model assigns no subsystems; reactions are grouped by the KEGG pathway of their KEGG reaction, so a group may be only a fragment of its pathway. Arrows are two-way because the pipeline did not curate directions.

1. ATP:pyruvate 2-O-phosphotransferase (MNXR4545_i), EC 2.7.1.40
   pyruvate + ATP <=> H(+) + ADP + phosphoenolpyruvate  (intracellular)
   Genes: SeHA_C1511 or SeHA_C2102 or SeHA_C2784 or SeHA_C1479 or MetaCyc_GH9O_1276_MONOMER or MetaCyc_GH9O_1948_MONOMER

2. GTP:pyruvate 2-O-phosphotransferase (MNXR59149_i), EC 2.7.1.40
   H(+) + pyruvate + GTP <=> H(+) + GDP(2-) + phosphoenolpyruvate  (intracellular)
   Genes: SeHA_C1511 or SeHA_C2102 or SeHA_C2784

3. 2'-Deoxyguanosine 5'-diphosphate:oxidized-thioredoxin 2'-oxidoreductase (MNXR55888_i), EC 1.17.4.1
   thioredoxin + GDP(2-) <=> thioredoxin disulfide + H2O + dGDP  (intracellular)
   Genes: SeHA_C2517 or SeHA_C2518 or SeHA_C2990 or SeHA_C2991 or MetaCyc_GH9O_705_MONOMER or MetaCyc_GH9O_706_MONOMER or MetaCyc_GH9O_3479_MONOMER or MetaCyc_GH9O_3480_MONOMER

4. ATP:dGMP phosphotransferase (MNXR55214_i), EC 2.7.4.12, 2.7.4.8
   dGDP + ADP <=> ATP + dGMP(2-)  (intracellular)
   Genes: SeHA_C4066

5. 2'-Deoxyguanosine 5'-monophosphate phosphohydrolase (MNXR3881_i), EC 3.1.3.2, 3.1.3.31, 3.1.3.5, 3.1.3.6, 3.6.1.11
   H2O + dGMP(2-) <=> 2'-deoxyguanosine + phosphate  (intracellular)
   Genes: SeHA_C0601 or SeHA_C2572 or SeHA_C3117 or SeHA_C4967

6. Deoxyguanosine:orthophosphate ribosyltransferase (MNXR4525_i), EC 2.4.2.1, 2.4.2.4
   guanine + 2-deoxy-alpha-D-ribose 1-phosphate(2-) <=> 2'-deoxyguanosine + phosphate  (intracellular)
   Genes: SeHA_C4978

7. dGTP triphosphohydrolase (MNXR3905_i), EC 3.1.5.1
   H2O + dGTP(3-) <=> H(+) + triphosphate(4-) + 2'-deoxyguanosine  (intracellular)
   Genes: SeHA_C0245 or SeHA_C4703 or MetaCyc_GH9O_265_MONOMER

8. ATP:deoxyguanosine 5'-phosphotransferase (MNXR1527_i), EC 2.7.1.113, 2.7.1.74
   H(+) + dGMP(2-) + ADP <=> ATP + 2'-deoxyguanosine  (intracellular)
   Genes: SeHA_C0601 or SeHA_C2572 or SeHA_C3117 or SeHA_C4967

9. 2'-Deoxyguanosine 5'-triphosphate diphosphohydrolase (MNXR3894_i), EC 3.5.4.25, 3.6.1.-, 3.6.1.19, 3.6.1.23, 3.6.1.55, 3.6.1.56
   H2O + dGTP(3-) <=> H(+) + diphosphate(3-) + dGMP(2-)  (intracellular)
   Genes: SeHA_C3342

10. 5-phosphoribosylamine:diphosphate phospho-alpha-D-ribosyltransferase (glutamate-amidating) (MNXR55597_i), EC 2.4.2.14
   H2O + L-glutamine zwitterion + 5-phosphoribosyl diphosphate <=> diphosphate(3-) + 5-phosphonato-D-ribosylaminium(1-) + L-glutamate  (intracellular)
   Genes: SeHA_C2604 or MetaCyc_GH9O_607_MONOMER

11. Xanthosine-5'-phosphate:L-glutamine amido-ligase (AMP-forming) (MNXR32727_i), EC 6.3.4.1, 6.3.5.2
   H2O + 5'-xanthylate(2-) + ATP + L-glutamine zwitterion <=> 2 H(+) + diphosphate(3-) + GMP(3-) + AMP + L-glutamate  (intracellular)
   Genes: SeHA_C2697 or SeHA_C2766 or MetaCyc_GH9O_433_MONOMER or MetaCyc_GH9O_515_MONOMER or MetaCyc_GH9O_1518_MONOMER

12. 5'-Phosphoribosylformylglycinamide:L-glutamine amido-ligase (ADP-forming) (MNXR55855_i), EC 6.3.5.3
   H2O + ATP + L-glutamine zwitterion + N(2)-formyl-N(1)-(5-phospho-D-ribosyl)glycinamide(2-) <=> H(+) + 2-(Formamido)-N1-(5-prime-phosphoribosyl)acetamidine + ADP + L-glutamate + phosphate  (intracellular)
   Genes: SeHA_C2831 or MetaCyc_GH9O_359_MONOMER

13. 2-(Formamido)-N1-(5-phosphoribosyl)acetamidine cyclo-ligase (ADP-forming) (MNXR55853_i), EC 6.3.3.1
   H(+) + ATP + 2-(Formamido)-N1-(5-prime-phosphoribosyl)acetamidine <=> H(+) + 5-amino-1-(5-phosphonato-D-ribosyl)imidazol-3-ium + ADP + phosphate  (intracellular)
   Genes: SeHA_C2759 or MetaCyc_GH9O_443_MONOMER

14. 5-amino-1-(5-phospho-D-ribosyl)imidazole:carbon-dioxide ligase (ADP-forming) (MNXR590_i), EC 6.3.4.18
   2 H(+) + 5-carboxylatoamino-1-(5-O-phosphonato-D-ribosyl)imidazole(3-) + ADP + phosphate <=> ATP + 5-amino-1-(5-phosphonato-D-ribosyl)imidazol-3-ium + bicarbonate  (intracellular)
   Genes: SeHA_C0641 or MetaCyc_GH9O_3024_MONOMER

15. 1-(5-phospho-D-ribosyl)-5-amino-4-imidazolecarboxylate carboxy-lyase (MNXR592_i), EC 4.1.1.21
   2 H(+) + 5-amino-1-(5-phosphonato-D-ribosyl)imidazole-4-carboxylate <=> CO(2) + 5-amino-1-(5-phosphonato-D-ribosyl)imidazol-3-ium  (intracellular)
   Genes: MetaCyc_GH9O_3023_MONOMER or MetaCyc_GH9O_3024_MONOMER

16. allantoate amidinohydrolase (decarboxylating) (MNXR56553_i), EC 3.5.3.9
   2 H(+) + H2O + allantoate <=> CO(2) + NH4(+) + (S)-2-ureidoglycine  (intracellular)
   Genes: SeHA_C0634 or MetaCyc_GH9O_3030_MONOMER

17. Ureidoglycine aminohydrolase (MNXR59879_i), EC 3.5.3.-, 3.5.3.9
   H2O + (S)-2-ureidoglycine <=> NH4(+) + (-)-ureidoglycolate  (intracellular)
   Genes: SeHA_C0633 or MetaCyc_GH9O_3031_MONOMER

18. Deoxyadenosine aminohydrolase (MNXR1403_i), EC 3.5.4.17, 3.5.4.4
   H(+) + H2O + 2'-deoxyadenosine <=> NH4(+) + 2'-deoxyinosine  (intracellular)
   Genes: SeHA_C1633 or MetaCyc_GH9O_1854_MONOMER

19. Deoxyinosine:orthophosphate ribosyltransferase (MNXR4527_i), EC 2.4.2.1, 2.4.2.4
   hypoxanthine + 2-deoxy-alpha-D-ribose 1-phosphate(2-) <=> phosphate + 2'-deoxyinosine  (intracellular)
   Genes: SeHA_C4978

20. Adenosine aminohydrolase (MNXR466_i), EC 3.5.4.4
   H(+) + H2O + adenosine <=> NH4(+) + inosine  (intracellular)
   Genes: SeHA_C1633 or MetaCyc_GH9O_1854_MONOMER

21. ATP:inosine 5'-phosphotransferase (MNXR3111_i), EC 2.7.1.73
   H(+) + IMP(2-) + ADP <=> ATP + inosine  (intracellular)
   Genes: SeHA_C0598 or MetaCyc_GH9O_3070_MONOMER

22. Inosine 5'-monophosphate phosphohydrolase (MNXR3873_i), EC 3.1.3.1, 3.1.3.31, 3.1.3.5
   inosine + phosphate <=> IMP(2-) + H2O  (intracellular)
   Genes: SeHA_C0601 or SeHA_C2572 or SeHA_C3117 or SeHA_C4967 or MetaCyc_GH9O_3066_MONOMER

23. IMP:L-aspartate ligase (GDP-forming) (MNXR54990_i), EC 6.3.4.4
   H(+) + IMP(2-) + L-aspartate(1-) + GTP <=> 2 H(+) + GDP(2-) + N(6)-(1,2-dicarboxylatoethyl)-AMP(4-) + phosphate  (intracellular)
   Genes: SeHA_C4784 or MetaCyc_GH9O_5488_MONOMER

24. N6-(1,2-dicarboxyethyl)AMP AMP-lyase (fumarate-forming) (MNXR514_i), EC 4.3.2.2
   AMP + fumarate(2-) <=> N(6)-(1,2-dicarboxylatoethyl)-AMP(4-)  (intracellular)
   Genes: SeHA_C1349 or MetaCyc_GH9O_2279_MONOMER

25. ATP:GMP phosphotransferase (MNXR55568_i), EC 2.7.4.8
   H(+) + GMP(3-) + ATP <=> GDP(2-) + ADP  (intracellular)
   Genes: SeHA_C4066 or MetaCyc_GH9O_4630_MONOMER

26. guanosine-3',5'-bis(diphosphate) 3'-diphosphohydrolase (MNXR55843_i), EC 3.1.7.2
   H(+) + guanosine 3',5'-bis(diphosphate) + H2O <=> diphosphate(3-) + GDP(2-)  (intracellular)
   Genes: SeHA_C4068 or MetaCyc_GH9O_4632_MONOMER

27. ATP:GDP phosphotransferase (MNXR55757_i), EC 2.7.4.6, 2.7.4.8
   H(+) + GTP + ADP <=> ATP + GDP(2-)  (intracellular)
   Genes: SeHA_C2784 or SeHA_C1511 or SeHA_C2102

28. GTP phosphohydrolase (MNXR55786_i), EC 3.6.1.15, 3.6.1.3, 3.6.1.5, 3.6.5.-, 3.6.5.1, 3.6.5.2, 3.6.5.3, 3.6.5.4, 3.6.5.5, 3.6.5.6, 3.6.5.n1
   H(+) + H2O + GTP <=> H(+) + GDP(2-) + phosphate  (intracellular)
   Genes: MetaCyc_GH9O_4108_MONOMER or MetaCyc_GH9O_5484_MONOMER or MetaCyc_GH9O_5223_MONOMER

29. ATP diphosphate-lyase (cyclizing; 3',5'-cyclic-AMP-forming) (MNXR485_i), EC 4.6.1.1
   ATP <=> diphosphate(3-) + 3',5'-cyclic AMP(1-)  (intracellular)
   Genes: SeHA_C4269 or MetaCyc_GH9O_4878_MONOMER

30. adenosine 3',5'-phosphate 5'-nucleotidohydrolase (MNXR4127_i), EC 3.1.4.17, 3.1.4.53
   H2O + 3',5'-cyclic AMP(1-) <=> H(+) + AMP  (intracellular)
   Genes: MetaCyc_GH9O_3964_MONOMER

31. ATP:polynucleotide adenylyltransferase (MNXR59150_i), EC 2.7.7.19, 2.7.7.48, 2.7.7.6
   ATP + A 3'-phosphopolynucleotide <=> diphosphate(3-) + A 3'-phosphopolynucleotide  (intracellular)
   Genes: SeHA_C3718 or SeHA_C4067 or SeHA_C4483 or SeHA_C4484

32. GTP:RNA guanylyltransferase (DNA-directed) (MNXR59156_i), EC 2.7.7.48, 2.7.7.6
   A 3'-phosphopolynucleotide + GTP <=> diphosphate(3-) + A 3'-phosphopolynucleotide  (intracellular)
   Genes: SeHA_C3718 or SeHA_C4067 or SeHA_C4483 or SeHA_C4484

33. Deoxyadenosine 5'-triphosphate:DNA deoxynucleotidyltransferase (DNA-directed) (MNXR14582_i), EC 2.7.7.7
   diphosphate(3-) + DNA <=> dATP + DNA  (intracellular)
   Genes: SeHA_C0269 or SeHA_C0302 or SeHA_C0588 or SeHA_C0762 or SeHA_C1315 or SeHA_C2090 or SeHA_C4171 or SeHA_C4327 or SeHA_C4881 or SeHA_C4965

34. 2'-Deoxyadenosine 5'-triphosphate:oxydized-thioredoxin 2'-oxidoreductase (MNXR4645_i), EC 1.17.4.2
   thioredoxin + ATP <=> thioredoxin disulfide + H2O + dATP  (intracellular)
   Genes: SeHA_C4853

35. ATP:dADP phosphotransferase (MNXR55765_i), EC 2.7.4.6
   ATP + dADP <=> dATP + ADP  (intracellular)
   Genes: SeHA_C2784 or SeHA_C1511 or SeHA_C2102

36. dATP:pyruvate 2-O-phosphotransferase (MNXR59224_i), EC 2.7.1.40
   pyruvate + dATP <=> H(+) + dADP + phosphoenolpyruvate  (intracellular)
   Genes: SeHA_C1511 or SeHA_C2102 or SeHA_C2784

37. 2'-Deoxyadenosine 5'-diphosphate:oxidized-thioredoxin 2'-oxidoreductase (MNXR55886_i), EC 1.17.4.1
   thioredoxin + ADP <=> thioredoxin disulfide + H2O + dADP  (intracellular)
   Genes: SeHA_C2517 or SeHA_C2518 or SeHA_C2990 or SeHA_C2991

38. ATP:dAMP phosphotransferase (MNXR55198_i), EC 2.7.4.11, 2.7.4.3
   dADP + ADP <=> ATP + dAMP  (intracellular)
   Genes: SeHA_C0593

39. 2'-Deoxyadenosine 5'-monophosphate phosphohydrolase (MNXR3879_i), EC 3.1.3.5
   H2O + dAMP <=> 2'-deoxyadenosine + phosphate  (intracellular)
   Genes: SeHA_C0601 or SeHA_C2572 or SeHA_C3117 or SeHA_C4967

40. Deoxyadenosine:orthophosphate ribosyltransferase (MNXR4523_i), EC 2.4.2.1, 2.4.2.4
   adenine + 2-deoxy-alpha-D-ribose 1-phosphate(2-) <=> 2'-deoxyadenosine + phosphate  (intracellular)
   Genes: SeHA_C4978 or MetaCyc_GH9O_532_MONOMER or MetaCyc_GH9O_5740_MONOMER

41. ATP:deoxyadenosine 5'-phosphotransferase (MNXR1405_i), EC 2.7.1.74, 2.7.1.76
   H(+) + dAMP + ADP <=> ATP + 2'-deoxyadenosine  (intracellular)
   Genes: SeHA_C0601 or SeHA_C2572 or SeHA_C3117 or SeHA_C4967

42. 2'-Deoxyguanosine 5'-triphosphate:oxydized-thioredoxin 2'-oxidoreductase (MNXR4647_i), EC 1.17.4.2
   thioredoxin + GTP <=> thioredoxin disulfide + H2O + dGTP(3-)  (intracellular)
   Genes: SeHA_C4853

43. ATP:dGDP phosphotransferase (MNXR55762_i), EC 2.7.4.6
   H(+) + ATP + dGDP <=> dGTP(3-) + ADP  (intracellular)
   Genes: SeHA_C2784 or SeHA_C1511 or SeHA_C2102

44. Deoxyguanosine 5'-triphosphate:DNA deoxynucleotidyltransferase (DNA-directed) (MNXR14583_i), EC 2.7.7.7
   diphosphate(3-) + DNA <=> dGTP(3-) + DNA  (intracellular)
   Genes: SeHA_C0269 or SeHA_C0302 or SeHA_C0588 or SeHA_C0762 or SeHA_C1315 or SeHA_C2090 or SeHA_C4171 or SeHA_C4327 or SeHA_C4881 or SeHA_C4965

45. dGTP:pyruvate 2-O-phosphotransferase (MNXR59293_i), EC 2.7.1.40
   pyruvate + dGTP(3-) <=> H(+) + dGDP + phosphoenolpyruvate  (intracellular)
   Genes: SeHA_C1511 or SeHA_C2102 or SeHA_C2784

46. AMP:diphosphate phospho-D-ribosyltransferase (MNXR54984_i), EC 2.4.2.7, 2.4.2.8
   adenine + 5-phosphoribosyl diphosphate <=> diphosphate(3-) + AMP  (intracellular)
   Genes: SeHA_C0587 or MetaCyc_GH9O_3082_MONOMER

47. Xanthosine-5'-phosphate:ammonia ligase (AMP-forming) (MNXR2788_i), EC 6.3.4.1, 6.3.5.2
   2 H(+) + diphosphate(3-) + GMP(3-) + AMP <=> NH4(+) + 5'-xanthylate(2-) + ATP  (intracellular)
   Genes: SeHA_C2697 or SeHA_C2766 or MetaCyc_GH9O_433_MONOMER

48. inosine-5'-phosphate:NADP+ oxidoreductase (aminating) (MNXR2787_i), EC 1.6.6.8, 1.7.1.7
   2 H(+) + GMP(3-) + NADPH <=> IMP(2-) + NH4(+) + NADP(+)  (intracellular)
   Genes: SeHA_C0155 or MetaCyc_GH9O_175_MONOMER

49. IMP:NAD+ oxidoreductase (MNXR3100_i), EC 1.1.1.205
   H(+) + NADH(2-) + 5'-xanthylate(2-) <=> IMP(2-) + H2O + NAD(+)  (intracellular)
   Genes: SeHA_C2767 or MetaCyc_GH9O_432_MONOMER

50. IMP:diphosphate phospho-D-ribosyltransferase (MNXR55640_i), EC 2.4.2.8
   hypoxanthine + 5-phosphoribosyl diphosphate <=> diphosphate(3-) + IMP(2-)  (intracellular)
   Genes: SeHA_C0194 or MetaCyc_GH9O_208_MONOMER or MetaCyc_GH9O_3278_MONOMER

51. Inosine 5'-triphosphate pyrophosphohydrolase (MNXR3904_i), EC 3.6.1.-, 3.6.1.19, 3.6.1.8
   H2O + ITP(3-) <=> H(+) + diphosphate(3-) + IMP(2-)  (intracellular)
   Genes: SeHA_C3151 or SeHA_C3342

52. IMP 1,2-hydrolase (decyclizing) (MNXR3099_i), EC 2.1.2.3, 3.5.4.10
   IMP(2-) + H2O <=> 5-formamido-1-(5-phospho-D-ribosyl)imidazole-4-carboxamide(2-)  (intracellular)
   Genes: SeHA_C4507 or MetaCyc_GH9O_5155_MONOMER

53. 10-Formyltetrahydrofolate:5'-phosphoribosyl-5-amino-4-imidazolecarboxamide formyltransferase (MNXR588_i), EC 2.1.2.3
   10-formyltetrahydrofolate(2-) + 5-amino-1-(5-phospho-D-ribosyl)imidazole-4-carboxamide(2-) <=> 5-formamido-1-(5-phospho-D-ribosyl)imidazole-4-carboxamide(2-) + (6S)-5,6,7,8-tetrahydrofolate  (intracellular)
   Genes: SeHA_C4507 or SeHA_C2097 or SeHA_C2760 or MetaCyc_GH9O_5155_MONOMER

54. 5-formaminoimidazole-4-carboxamide-1-beta-D-ribofuranosyl 5'-monophosphate synthetase (MNXR589_i), EC 6.3.4.-
   ATP + 5-amino-1-(5-phospho-D-ribosyl)imidazole-4-carboxamide(2-) + formate <=> 5-formamido-1-(5-phospho-D-ribosyl)imidazole-4-carboxamide(2-) + ADP + phosphate  (intracellular)
   Genes: SeHA_C4507

55. 10-Formyltetrahydrofolate:5'-phosphoribosylglycinamide formyltransferase (MNXR2551_i), EC 2.1.2.2
   H(+) + N(2)-formyl-N(1)-(5-phospho-D-ribosyl)glycinamide(2-) + (6S)-5,6,7,8-tetrahydrofolate <=> 10-formyltetrahydrofolate(2-) + N(1)-(5-phospho-D-ribosyl)glycinamide(1-)  (intracellular)
   Genes: SeHA_C2097 or SeHA_C2760 or SeHA_C4507 or MetaCyc_GH9O_442_MONOMER

56. 5-Phospho-D-ribosylamine:glycine ligase (ADP-forming) (MNXR4421_i), EC 6.3.4.13
   H(+) + N(1)-(5-phospho-D-ribosyl)glycinamide(1-) + ADP + phosphate <=> glycine + ATP + 5-phosphonato-D-ribosylaminium(1-)  (intracellular)
   Genes: SeHA_C4506 or MetaCyc_GH9O_5154_MONOMER

57. 5'-Inosinate phosphoribohydrolase (MNXR56494_i), EC 3.2.2.12
   hypoxanthine + D-ribose 5-phosphate <=> IMP(2-) + H2O  (intracellular)
   Genes: SeHA_C0194

58. XMP:pyrophosphate phosphoribosyltransferase (MNXR56050_i), EC 2.4.2.22, 2.4.2.8
   9H-xanthine + 5-phosphoribosyl diphosphate <=> diphosphate(3-) + 5'-xanthylate(2-)  (intracellular)
   Genes: SeHA_C0194 or SeHA_C0358 or MetaCyc_GH9O_3278_MONOMER

59. GMP:diphosphate 5-phospho-alpha-D-ribosyltransferase (MNXR55611_i), EC 2.4.2.22, 2.4.2.7, 2.4.2.8
   guanine + 5-phosphoribosyl diphosphate <=> diphosphate(3-) + GMP(3-)  (intracellular)
   Genes: SeHA_C0194 or SeHA_C0358 or SeHA_C0587 or MetaCyc_GH9O_208_MONOMER or MetaCyc_GH9O_3278_MONOMER

60. Guanosine 5'-monophosphate phosphohydrolase (MNXR3882_i), EC 3.1.3.1, 3.1.3.2, 3.1.3.25, 3.1.3.31, 3.1.3.5, 3.1.3.6, 3.6.1.11
   guanosine + phosphate <=> GMP(3-) + H2O  (intracellular)
   Genes: SeHA_C0601 or SeHA_C2572 or SeHA_C3117 or SeHA_C4967 or MetaCyc_GH9O_3066_MONOMER

61. ATP:guanosine 5'-phosphotransferase (MNXR2817_i), EC 2.7.1.73
   H(+) + GMP(3-) + ADP <=> ATP + guanosine  (intracellular)
   Genes: SeHA_C0598 or MetaCyc_GH9O_3070_MONOMER

62. guanosine:phosphate alpha-D-ribosyltransferase (MNXR4524_i), EC 2.4.2.1, 2.4.2.15
   guanine + alpha-D-ribose 1-phosphate(2-) <=> guanosine + phosphate  (intracellular)
   Genes: SeHA_C4978

63. GTP diphosphohydrolase (diphosphate-forming) (MNXR3897_i), EC 3.5.4.25, 3.6.1.19, 3.6.1.55, 3.6.1.8, 3.6.1.9
   H2O + GTP <=> H(+) + diphosphate(3-) + GMP(3-)  (intracellular)
   Genes: SeHA_C3151 or SeHA_C3342

64. ATP:sulfate adenylyltransferase (MNXR4764_i), EC 2.7.7.4
   H(+) + ATP + sulfate <=> diphosphate(3-) + adenosine 5'-phosphosulfate  (intracellular)
   Genes: SeHA_C3124 or SeHA_C3125 or MetaCyc_GH9O_3640_MONOMER or MetaCyc_GH9O_3641_MONOMER

65. ATP:adenylylsulfate 3'-phosphotransferase (MNXR513_i), EC 2.7.1.25
   H(+) + 3'-phosphoadenosine-5'-phosphosulfate + ADP <=> adenosine 5'-phosphosulfate + ATP  (intracellular)
   Genes: SeHA_C3123 or SeHA_C4823 or MetaCyc_GH9O_3639_MONOMER

66. XTP pyrophosphohydrolase (MNXR3896_i), EC 3.6.1.-, 3.6.1.19
   H(+) + diphosphate(3-) + 5'-xanthylate(2-) <=> XTP(3-) + H2O  (intracellular)
   Genes: SeHA_C3342

67. ATP diphosphohydrolase (diphosphate-forming) (MNXR3901_i), EC 3.6.1.8, 6.5.1.1, 6.5.1.3
   H2O + ATP <=> H(+) + diphosphate(3-) + AMP  (intracellular)
   Genes: SeHA_C3151

68. 2'-Deoxyinosine-5'-triphosphate pyrophosphohydrolase (MNXR55792_i), EC 3.6.1.-, 3.6.1.19
   dITP + H2O <=> H(+) + diphosphate(3-) + dIMP  (intracellular)
   Genes: SeHA_C3342

69. GTP diphosphate-lyase (cyclizing; 3',5'-cyclic-GMP-forming) (MNXR2843_i), EC 4.6.1.1, 4.6.1.2
   diphosphate(3-) + 3',5'-cyclic GMP(1-) <=> GTP  (intracellular)
   Genes: SeHA_C4269

70. 1-(5'-Phosphoribosyl)-5-amino-4-imidazolecarboxamide:pyrophosphate phosphoribosyltransferase (MNXR54985_i), EC 2.4.2.7
   5-phosphoribosyl diphosphate + 5-amino-4-imidazolecarboxyamide <=> diphosphate(3-) + 5-amino-1-(5-phospho-D-ribosyl)imidazole-4-carboxamide(2-)  (intracellular)
   Genes: SeHA_C0587

71. 1-(5'-Phosphoribosyl)-5-amino-4-(N-succinocarboxamide)-imidazole AMP-lyase (MNXR515_i), EC 4.3.2.2
   (2S)-2-[5-amino-1-(5-O-phosphonato-beta-D-ribosyl)imidazole-4-carboxamido]succinate <=> 5-amino-1-(5-phospho-D-ribosyl)imidazole-4-carboxamide(2-) + fumarate(2-)  (intracellular)
   Genes: SeHA_C1349 or MetaCyc_GH9O_2279_MONOMER

72. Xanthosine 5'-phosphate phosphohydrolase (MNXR3872_i), EC 3.1.3.5
   H2O + 5'-xanthylate(2-) <=> xanthosine + phosphate  (intracellular)
   Genes: SeHA_C0601 or SeHA_C2572 or SeHA_C3117 or SeHA_C4967 or MetaCyc_GH9O_3066_MONOMER

73. Xanthosine:orthophosphate ribosyltransferase (MNXR4528_i), EC 2.4.2.-, 2.4.2.1
   9H-xanthine + alpha-D-ribose 1-phosphate(2-) <=> xanthosine + phosphate  (intracellular)
   Genes: SeHA_C4978 or SeHA_C2681 or MetaCyc_GH9O_532_MONOMER or MetaCyc_GH9O_5740_MONOMER

74. (S)-Ureidoglycolate:NAD+ oxidoreductase (MNXR5296_i), EC 1.1.1.154
   H(+) + NADH(2-) + oxalurate <=> (-)-ureidoglycolate + NAD(+)  (intracellular)
   Genes: SeHA_C0635

75. (S)-Ureidoglycolate:NADP+ oxidoreductase (MNXR6856_i), EC 1.1.1.154
   H(+) + oxalurate + NADPH <=> (-)-ureidoglycolate + NADP(+)  (intracellular)
   Genes: SeHA_C0635 or MetaCyc_GH9O_3029_MONOMER

76. (S)-ureidoglycolate amidohydrolase (decarboxylating) (MNXR5248_i), EC 3.5.3.19
   2 H(+) + H2O + (-)-ureidoglycolate <=> CO(2) + 2 NH4(+) + glyoxylate  (intracellular)
   Genes: SeHA_C0623 or MetaCyc_GH9O_3042_MONOMER

77. ATP:carbamate phosphotransferase (MNXR1064_i), EC 2.7.2.2
   2 H(+) + carbamoyl phosphate(2-) + ADP <=> CO(2) + NH4(+) + ATP  (intracellular)
   Genes: SeHA_C0640 or SeHA_C4868 or MetaCyc_GH9O_3025_MONOMER or MetaCyc_GH9O_5610_MONOMER

78. (S)-ureidoglycolate urea-lyase (glyoxylate-forming) (MNXR5684_i), EC 4.3.2.3
   urea + glyoxylate <=> (-)-ureidoglycolate  (intracellular)
   Genes: MetaCyc_GH9O_3042_MONOMER

79. Allantoate amidinohydrolase (MNXR665_i), EC 3.5.3.4
   H2O + allantoate <=> urea + (-)-ureidoglycolate  (intracellular)

80. inosine:phosphate alpha-D-ribosyltransferase (MNXR4526_i), EC 2.4.2.1, 2.4.2.15, 2.4.2.44
   hypoxanthine + alpha-D-ribose 1-phosphate(2-) <=> inosine + phosphate  (intracellular)
   Genes: SeHA_C4978

81. ATP:D-ribose-5-phosphate diphosphotransferase (MNXR55861_i), EC 2.7.6.1
   H(+) + AMP + 5-phosphoribosyl diphosphate <=> ATP + D-ribose 5-phosphate  (intracellular)
   Genes: SeHA_C1977 or MetaCyc_GH9O_1444_MONOMER

82. D-Ribose 1,5-phosphomutase (MNXR55844_i), EC 5.4.2.2, 5.4.2.7
   alpha-D-ribose 1-phosphate(2-) <=> D-ribose 5-phosphate  (intracellular)
   Genes: SeHA_C4977 or SeHA_C0819 or MetaCyc_GH9O_5738_MONOMER

83. AMP phosphoribohydrolase (MNXR55044_i), EC 3.2.2.4
   adenine + D-ribose 5-phosphate <=> AMP + H2O  (intracellular)
   Genes: SeHA_C2231 or MetaCyc_GH9O_1094_MONOMER

84. ADP-ribose ribophosphohydrolase (MNXR54983_i), EC 3.6.1.-, 3.6.1.13, 3.6.1.21, 3.6.1.53
   H2O + ADP-D-ribose <=> 2 H(+) + AMP + D-ribose 5-phosphate  (intracellular)
   Genes: SeHA_C3436 or SeHA_C3800 or MetaCyc_GH9O_3966_MONOMER or MetaCyc_GH9O_4336_MONOMER

85. 1-(5-Phosphoribosyl)-5-amino-4-carboxyimidazole:L-aspartate ligase (ADP-forming) (MNXR4425_i), EC 6.3.2.6
   H(+) + (2S)-2-[5-amino-1-(5-O-phosphonato-beta-D-ribosyl)imidazole-4-carboxamido]succinate + ADP + phosphate <=> ATP + L-aspartate(1-) + 5-amino-1-(5-phosphonato-D-ribosyl)imidazole-4-carboxylate  (intracellular)
   Genes: SeHA_C2746 or MetaCyc_GH9O_460_MONOMER

86. 5-carboxyamino-1-(5-phospho-D-ribosyl)imidazole carboxymutase (MNXR591_i), EC 5.4.99.18
   5-amino-1-(5-phosphonato-D-ribosyl)imidazole-4-carboxylate <=> 5-carboxylatoamino-1-(5-O-phosphonato-D-ribosyl)imidazole(3-)  (intracellular)
   Genes: SeHA_C0642 or MetaCyc_GH9O_3023_MONOMER

87. ATP:ADP phosphatransferase (MNXR883_i), EC 2.4.2.12, 2.7.4.6, 3.6.4.10
   ATP + ADP <=> ATP + ADP  (intracellular)
   Genes: SeHA_C2784 or SeHA_C1511 or SeHA_C2102

88. ATP:AMP phosphotransferase (MNXR479_i), EC 2.7.4.3
   AMP + ATP <=> 2 ADP  (intracellular)
   Genes: SeHA_C0593 or MetaCyc_GH9O_3074_MONOMER

89. ATP:IDP phosphotransferase (MNXR55766_i), EC 2.7.4.6
   H(+) + ATP + IDP <=> ITP(3-) + ADP  (intracellular)
   Genes: SeHA_C2784

90. Allantoin amidohydrolase (MNXR55024_i), EC 3.5.2.5
   H2O + Allantoin <=> H(+) + allantoate  (intracellular)
   Genes: SeHA_C0630 or MetaCyc_GH9O_3034_MONOMER

91. 5-hydroxyisourate amidohydrolase (MNXR8375_i), EC 3.5.2.17
   H(+) + 5-hydroxy-2-oxo-4-ureido-2,5-dihydro-1H-imidazole-5-carboxylate <=> 5-hydroxyisouric acid + H2O  (intracellular)
   Genes: SeHA_C1207

92. guanosine 3'-diphosphate 5'-triphosphate 5'-phosphohydrolase (MNXR55609_i), EC 3.6.1.11, 3.6.1.40
   2 H(+) + guanosine 3',5'-bis(diphosphate) + phosphate <=> H(+) + guanosine 3'-diphosphate 5'-triphosphate + H2O  (intracellular)
   Genes: SeHA_C2762 or SeHA_C4243 or MetaCyc_GH9O_4849_MONOMER

93. ATP:GTP 3'-diphosphotransferase (MNXR55610_i), EC 2.7.6.5
   H(+) + AMP + guanosine 3'-diphosphate 5'-triphosphate <=> ATP + GTP  (intracellular)
   Genes: SeHA_C3162 or MetaCyc_GH9O_3668_MONOMER or MetaCyc_GH9O_4632_MONOMER

94. P1,P4-bis(5'-adenosyl)-tetraphosphate nucleotidebisphosphohydrolase (MNXR734_i), EC 3.6.1.41
   2 H(+) + 2 ADP <=> P(1),P(4)-bis(5'-adenosyl) tetraphosphate(4-) + H2O  (intracellular)
   Genes: SeHA_C0094 or MetaCyc_GH9O_112_MONOMER

95. 2',3'-Cyclic GMP 3'-nucleotidohydrolase (MNXR37_i), EC 3.1.4.16
   H2O + 2',3'-cyclic GMP <=> H(+) + 3'-GMP  (intracellular)
   Genes: SeHA_C4821

96. 2',3'-Cyclic AMP 3'-nucleotidohydrolase (MNXR36_i), EC 3.1.4.16
   H2O + 2',3'-cyclic AMP <=> H(+) + 3'-AMP  (intracellular)
   Genes: SeHA_C4821

97. ATP phosphohydrolase (MNXR892_i), EC 3.6.3.6
   H2O + ATP <=> H(+) + ADP + phosphate  (intracellular)
   Genes: SeHA_C3151 or MetaCyc_GH9O_2479_MONOMER or MetaCyc_GH9O_865_MONOMER or MetaCyc_GH9O_4813_MONOMER or MetaCyc_GH9O_5479_MONOMER

98. ATP:dIDP phosphotransferase (MNXR55758_i), EC 2.7.4.6
   dIDP + ATP <=> dITP + ADP  (intracellular)
   Genes: SeHA_C2784

99. ATP:adenosine 5'-phosphotransferase (MNXR486_i), EC 2.7.1.20, 2.7.1.74
   H(+) + AMP + ADP <=> adenosine + ATP  (intracellular)
   Genes: SeHA_C0601 or SeHA_C2572 or SeHA_C3117 or SeHA_C4967

100. Adenosine 5'-monophosphate phosphohydrolase (MNXR3880_i), EC 3.1.3.1, 3.1.3.2, 3.1.3.31, 3.1.3.5, 3.1.3.6, 3.6.1.11, 3.6.1.5, 3.6.1.9
   adenosine + phosphate <=> AMP + H2O  (intracellular)
   Genes: SeHA_C0601 or SeHA_C2572 or SeHA_C3117 or SeHA_C4967 or MetaCyc_GH9O_3066_MONOMER

101. Adenosine:phosphate alpha-D-ribosyltransferase (MNXR4522_i), EC 2.4.2.1, 2.4.2.28
   adenosine + phosphate <=> adenine + alpha-D-ribose 1-phosphate(2-)  (intracellular)
   Genes: SeHA_C4978 or MetaCyc_GH9O_532_MONOMER or MetaCyc_GH9O_5740_MONOMER

102. Adenosine ribohydrolase (MNXR56080_i), EC 3.2.2.1, 3.2.2.7, 3.2.2.8
   H2O + adenosine <=> adenine + beta-D-ribose  (intracellular)
   Genes: SeHA_C4978

103. Carbamoyl-phosphate:oxamate carbamoyltransferase (MNXR4001_i), EC 2.1.3.5
   oxalurate + phosphate <=> carbamoyl phosphate(2-) + oxamate  (intracellular)

Genes: SeHA_C1511, SeHA_C2102, SeHA_C2784, SeHA_C1479, MetaCyc_GH9O_1276_MONOMER, MetaCyc_GH9O_1948_MONOMER, SeHA_C1977, MetaCyc_GH9O_1444_MONOMER, SeHA_C4977, SeHA_C0819, MetaCyc_GH9O_5738_MONOMER, SeHA_C2517, SeHA_C2518, SeHA_C2990, SeHA_C2991, MetaCyc_GH9O_705_MONOMER, MetaCyc_GH9O_706_MONOMER, MetaCyc_GH9O_3479_MONOMER, MetaCyc_GH9O_3480_MONOMER, SeHA_C0633, MetaCyc_GH9O_3031_MONOMER, SeHA_C0634, MetaCyc_GH9O_3030_MONOMER, SeHA_C0635, MetaCyc_GH9O_3029_MONOMER, SeHA_C2604, MetaCyc_GH9O_607_MONOMER, SeHA_C4506, MetaCyc_GH9O_5154_MONOMER, SeHA_C2097, SeHA_C2760, SeHA_C4507, MetaCyc_GH9O_442_MONOMER, SeHA_C2759, MetaCyc_GH9O_443_MONOMER, MetaCyc_GH9O_5155_MONOMER, SeHA_C1349, MetaCyc_GH9O_2279_MONOMER, SeHA_C2746, MetaCyc_GH9O_460_MONOMER, SeHA_C4269, MetaCyc_GH9O_4878_MONOMER, SeHA_C3718, SeHA_C4067, SeHA_C4483, SeHA_C4484, SeHA_C4853, SeHA_C0269, SeHA_C0302, SeHA_C0588, SeHA_C0762, SeHA_C1315, SeHA_C2090, SeHA_C4171, SeHA_C4327, SeHA_C4881, SeHA_C4965, SeHA_C0593, MetaCyc_GH9O_3074_MONOMER, SeHA_C4784, MetaCyc_GH9O_5488_MONOMER, SeHA_C0601, SeHA_C2572, SeHA_C3117, SeHA_C4967, MetaCyc_GH9O_3066_MONOMER, SeHA_C0587, MetaCyc_GH9O_3082_MONOMER, SeHA_C1633, MetaCyc_GH9O_1854_MONOMER, SeHA_C4978, SeHA_C2231, MetaCyc_GH9O_1094_MONOMER, SeHA_C2681, MetaCyc_GH9O_532_MONOMER, MetaCyc_GH9O_5740_MONOMER, SeHA_C0598, MetaCyc_GH9O_3070_MONOMER, SeHA_C0155, MetaCyc_GH9O_175_MONOMER, SeHA_C2767, MetaCyc_GH9O_432_MONOMER, SeHA_C2697, SeHA_C2766, MetaCyc_GH9O_433_MONOMER, MetaCyc_GH9O_515_MONOMER, MetaCyc_GH9O_1518_MONOMER, SeHA_C0194, MetaCyc_GH9O_208_MONOMER, MetaCyc_GH9O_3278_MONOMER, SeHA_C0358, SeHA_C4066, MetaCyc_GH9O_4630_MONOMER, SeHA_C0630, MetaCyc_GH9O_3034_MONOMER, SeHA_C0623, MetaCyc_GH9O_3042_MONOMER, SeHA_C1207, SeHA_C4068, MetaCyc_GH9O_4632_MONOMER, SeHA_C2762, SeHA_C4243, MetaCyc_GH9O_4849_MONOMER, SeHA_C3162, MetaCyc_GH9O_3668_MONOMER, SeHA_C0094, MetaCyc_GH9O_112_MONOMER, SeHA_C3124, SeHA_C3125, MetaCyc_GH9O_3640_MONOMER, MetaCyc_GH9O_3641_MONOMER, SeHA_C3123, SeHA_C4823, MetaCyc_GH9O_3639_MONOMER, SeHA_C2831, MetaCyc_GH9O_359_MONOMER, SeHA_C3151, SeHA_C3342, SeHA_C4821, SeHA_C0245, SeHA_C4703, MetaCyc_GH9O_265_MONOMER, MetaCyc_GH9O_2479_MONOMER, MetaCyc_GH9O_865_MONOMER, MetaCyc_GH9O_4813_MONOMER, MetaCyc_GH9O_5479_MONOMER, SeHA_C3436, SeHA_C3800, MetaCyc_GH9O_3966_MONOMER, MetaCyc_GH9O_4336_MONOMER, SeHA_C0640, SeHA_C4868, MetaCyc_GH9O_3025_MONOMER, MetaCyc_GH9O_5610_MONOMER, SeHA_C0641, MetaCyc_GH9O_3024_MONOMER, SeHA_C0642, MetaCyc_GH9O_3023_MONOMER, MetaCyc_GH9O_3964_MONOMER, MetaCyc_GH9O_4108_MONOMER, MetaCyc_GH9O_5484_MONOMER, MetaCyc_GH9O_5223_MONOMER